Lactobacillus brevis subsp gravesensis ATCC 27305 (princebaban11-AxcGod/Cognibiota_Insilico): Glycerophospholipid metabolism
Organism: Levilactobacillus brevis
136 reactions and 16 genes.
The model file names no subsystems; reactions are grouped by the subsystem or pathway that their identifiers have in BiGG, VMH, KEGG or MetaCyc, so a group may be only a fragment of its pathway.

1. Lysophospholipase L1 (2-acylglycerophosphoethanolamine, n-C12:0)
   1-Didecanoylglycerophosphoethanolamine (C12:0 Pe) + H2O -> Laurate + Sn-Glycero-3-phosphoethanolamine + H+  (cytosol)
   Genes: 525310.3.peg.2176

2. Glycerophosphodiester phosphodiesterase (Glycerophosphoethanolamine), EC 3.1.4.2, 3.1.4.46
   Sn-Glycero-3-phosphoethanolamine + H2O -> Ethanolamine + Glycerol 3-phosphate + H+  (cytosol)
   Genes: 525310.3.peg.1208 or 525310.3.peg.1213 or 525310.3.peg.1451 or 525310.3.peg.2033 or 525310.3.peg.2372

3. Glycerol-3-phosphate acyltransferase (C12:0), EC 2.3.1.15
   Dodecanoyl-ACP (n-C12:0ACP) + Glycerol 3-phosphate -> 1-Dodecanoyl-Glycero-3-Phosphate + Acyl carrier protein  (cytosol)
   Genes: 525310.3.peg.2316 and 525310.3.peg.2332

4. 2-methylbutanoyl-CoA[acyl-carrier-protein] transferase
   (R)2-methylbutyrylCoA + Acyl carrier protein <-> 2-methylbutanoyl-ACP,2-methylbutyryl-ACP + CoA  (cytosol)
   Genes: 525310.3.peg.1856

5. 14-methyl-hexa-decanoyl-ACP[acyl-carrier-protein] transferase
   14-methyl-hexa-decanoyl-ACP + CoA <-> Acyl carrier protein + Fa12coa,Anteiso-C17:0 CoA Anteisoheptadecanoyl-CoA  (cytosol)
   Genes: 525310.3.peg.1856

6. 12-methyl-tetra-decanoyl-ACP[acyl-carrier-protein] transferase
   12-methyl-tetra-decanoyl-ACP + CoA <-> Acyl carrier protein + Fa4coa,Anteiso-C15:0 CoA Anteisopentadecanoyl-CoA  (cytosol)
   Genes: 525310.3.peg.1856

7. 2-methylpropionyl-CoA[acyl-carrier-protein] transferase
   Acyl carrier protein + Isobutylyrl-CoA <-> 2-methylpropionyl-ACP,isobutyryl-ACP + CoA  (cytosol)
   Genes: 525310.3.peg.1856

8. 14-methyl-pentadecanoyl-ACP[acyl-carrier-protein] transferase
   14-methyl-pentadecanoyl-ACP + CoA <-> Acyl carrier protein + Fa6coa,Iso-C16:0 CoA Isohexadecanoyl-CoA  (cytosol)
   Genes: 525310.3.peg.1856

9. 15-methyl-hexa-decanoyl-ACP[acyl-carrier-protein] transferase
   15-methyl-hexa-decanoyl-ACP + CoA <-> Acyl carrier protein + Fa11coa, Iso-C17:0 CoA Isoheptadecanoyl-CoA  (cytosol)
   Genes: 525310.3.peg.1856

10. 13-methyl-tetra-decanoyl-ACP[acyl-carrier-protein] transferase
   13-methyl-tetra-decanoyl-ACP + CoA <-> Acyl carrier protein + Fa3coa,Iso-C15:0 CoA Isopentadecanoyl-CoA  (cytosol)
   Genes: 525310.3.peg.1856

11. 12-methyl-tridecanoyl-ACP[acyl-carrier-protein] transferase
   12-methyl-tridecanoyl-ACP + CoA <-> Acyl carrier protein + Fa1coa,Iso-C14:0 CoA Isotetradecanoyl-CoA  (cytosol)
   Genes: 525310.3.peg.1856

12. 3-methylbutanoyl-CoA[acyl-carrier-protein] transferase
   Acyl carrier protein + Isovaleryl-CoA <-> 3-methylbutanoyl-ACP,isovaleryl-ACP + CoA  (cytosol)
   Genes: 525310.3.peg.1856

13. Hexadecanoyl-ACP[acyl-carrier-protein] transferase
   CoA + Palmitoyl-ACP (n-C16:0ACP) <-> Acyl carrier protein + Palmityl-CoA  (cytosol)
   Genes: 525310.3.peg.1856

14. Stearyl-ACP[acyl-carrier-protein] transferase
   CoA + Octadecanoyl-ACP (n-C18:0ACP) <-> Acyl carrier protein + Stearoyl-CoA (n-C18:0CoA)  (cytosol)
   Genes: 525310.3.peg.1856

15. Tetradecanoyl-ACP[acyl-carrier-protein] transferase
   CoA + Myristoyl-ACP (n-C14:0ACP) <-> Acyl carrier protein + Tetradecanoyl-CoA (n-C14:0CoA)  (cytosol)
   Genes: 525310.3.peg.1856

16. Myristoyl-1-acylglycerol-3-phosphate O-acyltransferase
   1-tetradecanoyl-sn-glycerol 3-phosphate + Tetradecanoyl-CoA (n-C14:0CoA) -> CoA + 1,2-ditetradecanoyl-sn-glycerol 3-phosphate  (cytosol)
   Genes: 525310.3.peg.2114

17. CDP-diacylglycerol synthetase (n-C14:0), EC 2.7.7.41
   CTP + H+ + 1,2-ditetradecanoyl-sn-glycerol 3-phosphate -> CDP-1,2-ditetradecanoylglycerol + Diphosphate  (cytosol)
   Genes: 525310.3.peg.2126

18. Phosphatidylglycerol synthase (n-C14:0)
   CDP-1,2-ditetradecanoylglycerol + Glycerol 3-phosphate -> CMP + H+ + Phosphatidylglycerophosphate (ditetradecanoyl, n-C14:0)  (cytosol)
   Genes: 525310.3.peg.2059

19. Stearoyl-1-acylglycerol-3-phosphate O-acyltransferase
   1-octadecanoyl-sn-glycerol 3-phosphate + Stearoyl-CoA (n-C18:0CoA) -> CoA + 1,2-dioctadecanoyl-sn-glycerol 3-phosphate  (cytosol)
   Genes: 525310.3.peg.2114

20. CDP-diacylglycerol synthetase (n-C18:0), EC 2.7.7.41
   CTP + H+ + 1,2-dioctadecanoyl-sn-glycerol 3-phosphate -> CDP-1,2-dioctadecanoylglycerol + Diphosphate  (cytosol)
   Genes: 525310.3.peg.2126

21. Phosphatidylglycerol synthase (n-C18:0), EC 2.7.8.5
   CDP-1,2-dioctadecanoylglycerol + Glycerol 3-phosphate -> CMP + H+ + Phosphatidylglycerophosphate (dioctadecanoyl, n-C18:0)  (cytosol)
   Genes: 525310.3.peg.2059

22. Palmitoyl-1-acylglycerol-3-phosphate O-acyltransferase
   1-hexadecanoyl-sn-glycerol 3-phosphate + Palmityl-CoA -> CoA + Phosphatidate-Bile-Pc-Pool  (cytosol)
   Genes: 525310.3.peg.2114

23. CDP-diacylglycerol synthetase (n-C16:0), EC 2.7.7.41
   CTP + H+ + Phosphatidate-Bile-Pc-Pool -> CDP-1,2-dihexadecanoylglycerol + Diphosphate  (cytosol)
   Genes: 525310.3.peg.2126

24. Phosphatidylglycerol synthase (n-C16:0), EC 2.7.8.5
   CDP-1,2-dihexadecanoylglycerol + Glycerol 3-phosphate -> CMP + H+ + Phosphatidylglycerophosphate (dihexadecanoyl, n-C16:0)  (cytosol)
   Genes: 525310.3.peg.2059

25. Isotetradecanoyl-1-acylglycerol-3-phosphate O-acyltransferase
   1-isotetradecanoyl-sn-glycerol 3-phosphate (12-methyl-tridecanoyl, iso-C14) + Fa1coa,Iso-C14:0 CoA Isotetradecanoyl-CoA -> CoA + H+ + 1,2-diisotetradecanoyl-sn-glycerol 3-phosphate (12-methyl-tridecanoyl, iso-C14)  (cytosol)
   Genes: 525310.3.peg.2114

26. Isotetradecanoyl-phosphatidate cytidylyltransferase
   CTP + H+ + 1,2-diisotetradecanoyl-sn-glycerol 3-phosphate (12-methyl-tridecanoyl, iso-C14) -> CDP-1,2-diisotetradecanoylglycerol (12-methyl-tridecanoyl, iso-C14) + Diphosphate  (cytosol)
   Genes: 525310.3.peg.2126

27. Isotetradecanoyl-CDPdiacylglycerolsn-glycerol-3-phosphate 3-phosphatidyltransferase
   CDP-1,2-diisotetradecanoylglycerol (12-methyl-tridecanoyl, iso-C14) + Glycerol 3-phosphate -> CMP + H+ + Phosphatidylglycerophosphate (12-methyltridecanoyl, iso-C14)  (cytosol)
   Genes: 525310.3.peg.2059

28. Isotetradecanoyl-glycerol-3-phosphate O-acyltransferase
   Glycerol 3-phosphate + H+ + Fa1coa,Iso-C14:0 CoA Isotetradecanoyl-CoA -> 1-isotetradecanoyl-sn-glycerol 3-phosphate (12-methyl-tridecanoyl, iso-C14) + CoA  (cytosol)
   Genes: 525310.3.peg.2316 and 525310.3.peg.2332

29. Isopentadecanoyl-1-acylglycerol-3-phosphate O-acyltransferase
   1-isopentadecanoyl-sn-glycerol 3-phosphate (13-methyl-tetradecanoyl, iso-C15) + Fa3coa,Iso-C15:0 CoA Isopentadecanoyl-CoA -> CoA + H+ + 1,2-diisopentadecanoyl-sn-glycerol 3-phosphate (13-methyl-tetradecanoyl, iso-C15)  (cytosol)
   Genes: 525310.3.peg.2114

30. Isopentadecanoyl-phosphatidate cytidylyltransferase
   CTP + H+ + 1,2-diisopentadecanoyl-sn-glycerol 3-phosphate (13-methyl-tetradecanoyl, iso-C15) -> CDP-1,2-diisopentadecanoylglycerol (13-methyl-tetradecanoyl, iso-C15) + Diphosphate  (cytosol)
   Genes: 525310.3.peg.2126

31. Isopentadecanoyl-CDPdiacylglycerolsn-glycerol-3-phosphate 3-phosphatidyltransferase
   CDP-1,2-diisopentadecanoylglycerol (13-methyl-tetradecanoyl, iso-C15) + Glycerol 3-phosphate -> CMP + H+ + Phosphatidylglycerophosphate (13-methyltetradecanoyl, iso-C15)  (cytosol)
   Genes: 525310.3.peg.2059

32. Isopentadecanoyl-glycerol-3-phosphate O-acyltransferase
   Glycerol 3-phosphate + H+ + Fa3coa,Iso-C15:0 CoA Isopentadecanoyl-CoA -> 1-isopentadecanoyl-sn-glycerol 3-phosphate (13-methyl-tetradecanoyl, iso-C15) + CoA  (cytosol)
   Genes: 525310.3.peg.2316 and 525310.3.peg.2332

33. Isoheptadecanoyl-1-acylglycerol-3-phosphate O-acyltransferase
   1-isoheptadecanoyl-sn-glycerol 3-phosphate (15-methyl-hexadecanoyl, iso-C17) + Fa11coa, Iso-C17:0 CoA Isoheptadecanoyl-CoA -> CoA + 1,2-diisoheptadecanoyl-sn-glycerol 3-phosphate (15-methyl-hexadecanoyl, iso-C17)  (cytosol)
   Genes: 525310.3.peg.2114

34. Isoheptadecanoyl-phosphatidate cytidylyltransferase
   CTP + H+ + 1,2-diisoheptadecanoyl-sn-glycerol 3-phosphate (15-methyl-hexadecanoyl, iso-C17) -> CDP-1,2-diisoheptadecanoylglycerol (15-methyl-hexadecanoyl, iso-C17) + Diphosphate  (cytosol)
   Genes: 525310.3.peg.2126

35. Isoheptadecanoyl-CDPdiacylglycerolsn-glycerol-3-phosphate 3-phosphatidyltransferase
   CDP-1,2-diisoheptadecanoylglycerol (15-methyl-hexadecanoyl, iso-C17) + Glycerol 3-phosphate -> CMP + H+ + Phosphatidylglycerophosphate (15-methyl-hexadecanoyl, iso-C17)  (cytosol)
   Genes: 525310.3.peg.2059

36. Isoheptadecanoyl-glycerol-3-phosphate O-acyltransferase
   Glycerol 3-phosphate + Fa11coa, Iso-C17:0 CoA Isoheptadecanoyl-CoA -> 1-isoheptadecanoyl-sn-glycerol 3-phosphate (15-methyl-hexadecanoyl, iso-C17) + CoA  (cytosol)
   Genes: 525310.3.peg.2316 and 525310.3.peg.2332

37. Isohexadecanoyl-1-acylglycerol-3-phosphate O-acyltransferase
   1-isohexadecanoyl-sn-glycerol 3-phosphate (14-methyl-pentadecanoyl, iso-C16) + Fa6coa,Iso-C16:0 CoA Isohexadecanoyl-CoA -> CoA + H+ + 1,2-diisohexadecanoyl-sn-glycerol 3-phosphate (14-methyl-pentadecanoyl, iso-C16)  (cytosol)
   Genes: 525310.3.peg.2114

38. Isohexadecanoyl-phosphatidate cytidylyltransferase
   CTP + H+ + 1,2-diisohexadecanoyl-sn-glycerol 3-phosphate (14-methyl-pentadecanoyl, iso-C16) -> CDP-1,2-diisohexadecanoylglycerol (14-methyl-pentadecanoyl, iso-C16) + Diphosphate  (cytosol)
   Genes: 525310.3.peg.2126

39. Isohexadecanoyl-CDPdiacylglycerolsn-glycerol-3-phosphate 3-phosphatidyltransferase
   CDP-1,2-diisohexadecanoylglycerol (14-methyl-pentadecanoyl, iso-C16) + Glycerol 3-phosphate -> CMP + H+ + Phosphatidylglycerophosphate (14-methylpentadecanoyl, iso-C16)  (cytosol)
   Genes: 525310.3.peg.2059

40. Isohexadecanoyl-glycerol-3-phosphate O-acyltransferase
   Glycerol 3-phosphate + H+ + Fa6coa,Iso-C16:0 CoA Isohexadecanoyl-CoA -> 1-isohexadecanoyl-sn-glycerol 3-phosphate (14-methyl-pentadecanoyl, iso-C16) + CoA  (cytosol)
   Genes: 525310.3.peg.2316 and 525310.3.peg.2332

41. Anteisopentadecanoyl-1-acylglycerol-3-phosphate O-acyltransferase
   1-anteisopentadecanoyl-sn-glycerol 3-phosphate (12-methyl-tetradecanoyl, anteiso-C15) + Fa4coa,Anteiso-C15:0 CoA Anteisopentadecanoyl-CoA -> CoA + H+ + 1,2-dianteisopentadecanoyl-sn-glycerol 3-phosphate (12-methyl-tetradecanoyl, anteiso-C15)  (cytosol)
   Genes: 525310.3.peg.2114

42. Anteisopentadecanoyl-phosphatidate cytidylyltransferase
   CTP + H+ + 1,2-dianteisopentadecanoyl-sn-glycerol 3-phosphate (12-methyl-tetradecanoyl, anteiso-C15) -> CDP-1,2-dianteisopentadecanoylglycerol (12-methyl-tetradecanoyl, anteiso-C15) + Diphosphate  (cytosol)
   Genes: 525310.3.peg.2126

43. Anteisopentadecanoyl-CDPdiacylglycerolsn-glycerol-3-phosphate 3-phosphatidyltransferase
   CDP-1,2-dianteisopentadecanoylglycerol (12-methyl-tetradecanoyl, anteiso-C15) + Glycerol 3-phosphate -> CMP + H+ + Phosphatidylglycerophosphate (12-methyl-tetradecanoyl, anteiso-C15)  (cytosol)
   Genes: 525310.3.peg.2059

44. Anteisopentadecanoyl-glycerol-3-phosphate O-acyltransferase
   Fa4coa,Anteiso-C15:0 CoA Anteisopentadecanoyl-CoA + Glycerol 3-phosphate + H+ -> 1-anteisopentadecanoyl-sn-glycerol 3-phosphate (12-methyl-tetradecanoyl, anteiso-C15) + CoA  (cytosol)
   Genes: 525310.3.peg.2316 and 525310.3.peg.2332

45. Anteisoheptadecanoyl-1-acylglycerol-3-phosphate O-acyltransferase
   1-anteisoheptadecanoyl-sn-glycerol 3-phosphate (14-methyl-hexadecanoyl, anteiso-C17) + Fa12coa,Anteiso-C17:0 CoA Anteisoheptadecanoyl-CoA -> CoA + 1,2-dianteisoheptadecanoyl-sn-glycerol 3-phosphate (14-methyl-hexadecanoyl, anteiso-C17)  (cytosol)
   Genes: 525310.3.peg.2114

46. Anteisoheptadecanoyl-phosphatidate cytidylyltransferase
   CTP + H+ + 1,2-dianteisoheptadecanoyl-sn-glycerol 3-phosphate (14-methyl-hexadecanoyl, anteiso-C17) -> CDP-1,2-dianteisoheptadecanoylglycerol (14-methyl-hexadecanoyl, anteiso-C17) + Diphosphate  (cytosol)
   Genes: 525310.3.peg.2126

47. Anteisoheptadecanoyl-CDPdiacylglycerolsn-glycerol-3-phosphate 3-phosphatidyltransferase
   CDP-1,2-dianteisoheptadecanoylglycerol (14-methyl-hexadecanoyl, anteiso-C17) + Glycerol 3-phosphate -> CMP + H+ + Phosphatidylglycerophosphate (14-methyl-hexadecanoyl, anteiso-C17)  (cytosol)
   Genes: 525310.3.peg.2059

48. Anteisoheptadecanoyl-glycerol-3-phosphate O-acyltransferase
   Fa12coa,Anteiso-C17:0 CoA Anteisoheptadecanoyl-CoA + Glycerol 3-phosphate -> 1-anteisoheptadecanoyl-sn-glycerol 3-phosphate (14-methyl-hexadecanoyl, anteiso-C17) + CoA  (cytosol)
   Genes: 525310.3.peg.2316 and 525310.3.peg.2332

49. Lysophospholipase L1 (2-acylglycerophosphotidate, n-C12:0)
   1-Dodecanoyl-Glycero-3-Phosphate + H2O -> Laurate + Glycerol 3-phosphate + H+  (cytosol)
   Genes: 525310.3.peg.2176

50. Glycerol-3-phosphate acyltransferase (C14:0), EC 2.3.1.15
   Glycerol 3-phosphate + Myristoyl-ACP (n-C14:0ACP) -> 1-tetradecanoyl-sn-glycerol 3-phosphate + Acyl carrier protein  (cytosol)
   Genes: 525310.3.peg.2316 and 525310.3.peg.2332

51. Lysophospholipase L1 (2-acylglycerophosphotidate, n-C14:0)
   1-tetradecanoyl-sn-glycerol 3-phosphate + H2O -> Glycerol 3-phosphate + H+ + Tetradecanoate (n-C14:0)  (cytosol)
   Genes: 525310.3.peg.2176

52. Glycerol-3-phosphate acyltransferase (C14:1), EC 2.3.1.15
   Glycerol 3-phosphate + Myristelaidyl-ACP -> 1-Acylglycerol-3P-7-Tetrade + Acyl carrier protein  (cytosol)
   Genes: 525310.3.peg.2316 and 525310.3.peg.2332

53. Lysophospholipase L1 (2-acylglycerophosphotidate, n-C14:1)
   1-Acylglycerol-3P-7-Tetrade + H2O -> Glycerol 3-phosphate + H+ + 9E-Tetradecenoic Acid (N-C14:1)  (cytosol)
   Genes: 525310.3.peg.2176

54. Glycerol-3-phosphate acyltransferase (C16:0), EC 2.3.1.15
   Glycerol 3-phosphate + Palmitoyl-ACP (n-C16:0ACP) -> 1-hexadecanoyl-sn-glycerol 3-phosphate + Acyl carrier protein  (cytosol)
   Genes: 525310.3.peg.2316 and 525310.3.peg.2332

55. Lysophospholipase L1 (2-acylglycerophosphotidate, n-C16:0)
   1-hexadecanoyl-sn-glycerol 3-phosphate + H2O -> Glycerol 3-phosphate + H+ + Hexadecanoate (n-C16:0)  (cytosol)
   Genes: 525310.3.peg.2176

56. Glycerol-3-phosphate acyltransferase (C16:1), EC 2.3.1.15
   Glycerol 3-phosphate + Cis-hexadec-9-enoyl-[acyl-carrier protein] (n-C16:1) -> 1-(9Z-Hexadecenoyl)-Glycero-3-Phosphate + Acyl carrier protein  (cytosol)
   Genes: 525310.3.peg.2316 and 525310.3.peg.2332

57. Lysophospholipase L1 (2-acylglycerophosphotidate, n-C16:1)
   1-(9Z-Hexadecenoyl)-Glycero-3-Phosphate + H2O -> Glycerol 3-phosphate + H+ + Hexadecenoate (n-C16:1)  (cytosol)
   Genes: 525310.3.peg.2176

58. Glycerol-3-phosphate acyltransferase (C18:0), EC 2.3.1.15
   Glycerol 3-phosphate + Octadecanoyl-ACP (n-C18:0ACP) -> 1-octadecanoyl-sn-glycerol 3-phosphate + Acyl carrier protein  (cytosol)
   Genes: 525310.3.peg.2316 and 525310.3.peg.2332

59. Lysophospholipase L1 (2-acylglycerophosphotidate, n-C18:0)
   1-octadecanoyl-sn-glycerol 3-phosphate + H2O -> Glycerol 3-phosphate + H+ + Octadecanoate (n-C18:0)  (cytosol)
   Genes: 525310.3.peg.2176

60. Glycerol-3-phosphate acyltransferase (C18:1), EC 2.3.1.15
   Glycerol 3-phosphate + Cis-octadec-11-enoyl-[acyl-carrier protein] (n-C18:1) -> 1-octadec-11-enoyl-sn-glycerol 3-phosphate + Acyl carrier protein  (cytosol)
   Genes: 525310.3.peg.2316 and 525310.3.peg.2332

61. Lysophospholipase L1 (2-acylglycerophosphotidate, n-C18:1)
   1-octadec-11-enoyl-sn-glycerol 3-phosphate + H2O -> Glycerol 3-phosphate + H+ + Octadecenoate (N-C18:1)  (cytosol)
   Genes: 525310.3.peg.2176

62. Glycerol-3-Phosphate Dehydrogenase (NAD), EC 1.1.1.8, 1.1.1.94
   Glycerol 3-phosphate + NAD+ <-> Dihydroxyacetone phosphate + H+ + NADH  (cytosol)
   Genes: 525310.3.peg.2525

63. Phosphatidylglycerol synthase (n-C12:0), EC 2.7.8.5
   CDP-1,2-didodecanoylglycerol + Glycerol 3-phosphate -> CMP + H+ + Phosphatidylglycerophosphate (didodecanoyl, n-C12:0)  (cytosol)
   Genes: 525310.3.peg.2059

64. Phosphatidylglycerol synthase (n-C14:1)
   CDP-1,2-ditetradec-7-enoylglycerol + Glycerol 3-phosphate -> CMP + H+ + Phosphatidylglycerophosphate (ditetradec-7-enoyl, n-C14:1)  (cytosol)
   Genes: 525310.3.peg.2059

65. Phosphatidylglycerol synthase (n-C16:1), EC 2.7.8.5
   CDP-1,2-dihexadec-9-enoylglycerol + Glycerol 3-phosphate -> CMP + H+ + Phosphatidylglycerophosphate (dihexadec-9-enoyl, n-C16:1)  (cytosol)
   Genes: 525310.3.peg.2059

66. Phosphatidylglycerol synthase (n-C18:1), EC 2.7.8.5
   CDP-1,2-dioctadec-11-enoylglycerol + Glycerol 3-phosphate -> CMP + H+ + Phosphatidylglycerophosphate (dioctadec-11-enoyl, n-C18:1)  (cytosol)
   Genes: 525310.3.peg.2059

67. 1-octadec-7-enoyl-sn-glycerol 3-phosphate O-acyltransferase (n-C18:1), EC 2.3.1.51
   1-octadec-11-enoyl-sn-glycerol 3-phosphate + Cis-octadec-11-enoyl-[acyl-carrier protein] (n-C18:1) -> Acyl carrier protein + 1,2-dioctadec-11-enoyl-sn-glycerol 3-phosphate  (cytosol)
   Genes: 525310.3.peg.2114

68. CDP-diacylglycerol synthetase (n-C18:1), EC 2.7.7.41
   CTP + H+ + 1,2-dioctadec-11-enoyl-sn-glycerol 3-phosphate -> CDP-1,2-dioctadec-11-enoylglycerol + Diphosphate  (cytosol)
   Genes: 525310.3.peg.2126

69. 1-octadecanoyl-sn-glycerol 3-phosphate O-acyltransferase (n-C18:0), EC 2.3.1.51
   1-octadecanoyl-sn-glycerol 3-phosphate + Octadecanoyl-ACP (n-C18:0ACP) -> Acyl carrier protein + 1,2-dioctadecanoyl-sn-glycerol 3-phosphate  (cytosol)
   Genes: 525310.3.peg.2114

70. 1-hexadec-7-enoyl-sn-glycerol 3-phosphate O-acyltransferase (n-C16:1), EC 2.3.1.51
   1-(9Z-Hexadecenoyl)-Glycero-3-Phosphate + Cis-hexadec-9-enoyl-[acyl-carrier protein] (n-C16:1) -> Acyl carrier protein + 1,2-dihexadec-9-enoyl-sn-glycerol 3-phosphate  (cytosol)
   Genes: 525310.3.peg.2114

71. CDP-diacylglycerol synthetase (n-C16:1), EC 2.7.7.41
   CTP + H+ + 1,2-dihexadec-9-enoyl-sn-glycerol 3-phosphate -> CDP-1,2-dihexadec-9-enoylglycerol + Diphosphate  (cytosol)
   Genes: 525310.3.peg.2126

72. 1-hexadecanoyl-sn-glycerol 3-phosphate O-acyltransferase (n-C16:0), EC 2.3.1.51
   1-hexadecanoyl-sn-glycerol 3-phosphate + Palmitoyl-ACP (n-C16:0ACP) -> Acyl carrier protein + Phosphatidate-Bile-Pc-Pool  (cytosol)
   Genes: 525310.3.peg.2114

73. 1-tetradec-7-enoyl-sn-glycerol 3-phosphate O-acyltransferase (n-C14:1), EC 2.3.1.51
   1-Acylglycerol-3P-7-Tetrade + Myristelaidyl-ACP -> Acyl carrier protein + 1,2-ditetradec-7-enoyl-sn-glycerol 3-phosphate  (cytosol)
   Genes: 525310.3.peg.2114

74. CDP-diacylglycerol synthetase (n-C14:1), EC 2.7.7.41
   CTP + H+ + 1,2-ditetradec-7-enoyl-sn-glycerol 3-phosphate -> CDP-1,2-ditetradec-7-enoylglycerol + Diphosphate  (cytosol)
   Genes: 525310.3.peg.2126

75. 1-tetradecanoyl-sn-glycerol 3-phosphate O-acyltransferase (n-C14:0), EC 2.3.1.51
   1-tetradecanoyl-sn-glycerol 3-phosphate + Myristoyl-ACP (n-C14:0ACP) -> Acyl carrier protein + 1,2-ditetradecanoyl-sn-glycerol 3-phosphate  (cytosol)
   Genes: 525310.3.peg.2114

76. 1-tetradecanoyl-sn-glycerol 3-phosphate O-acyltransferase (n-C12:0), EC 2.3.1.51
   1-Dodecanoyl-Glycero-3-Phosphate + Dodecanoyl-ACP (n-C12:0ACP) -> Acyl carrier protein + 1,2-didodecanoyl-sn-glycerol 3-phosphate  (cytosol)
   Genes: 525310.3.peg.2114

77. CDP-diacylglycerol synthetase (n-C12:0), EC 2.7.7.41
   CTP + H+ + 1,2-didodecanoyl-sn-glycerol 3-phosphate -> CDP-1,2-didodecanoylglycerol + Diphosphate  (cytosol)
   Genes: 525310.3.peg.2126

78. Lysophospholipase L1 (2-acylglycerophosphoethanolamine, n-C14:0)
   1-Myristoylglycerophosphoethanolamine (C14:0 Pe) + H2O -> Sn-Glycero-3-phosphoethanolamine + H+ + Tetradecanoate (n-C14:0)  (cytosol)
   Genes: 525310.3.peg.2176

79. Lysophospholipase L1 (2-acylglycerophosphoethanolamine, n-C14:1)
   1-Acyl-sn-glycero-3-phosphoethanolamine (n-C14:1) + H2O -> Sn-Glycero-3-phosphoethanolamine + H+ + 9E-Tetradecenoic Acid (N-C14:1)  (cytosol)
   Genes: 525310.3.peg.2176

80. Lysophospholipase L1 (2-acylglycerophosphoethanolamine, n-C16:0)
   1-Hexadecanoyl-sn-glycero-3-phosphoethanolamine + H2O -> Sn-Glycero-3-phosphoethanolamine + H+ + Hexadecanoate (n-C16:0)  (cytosol)
   Genes: 525310.3.peg.2176

81. Lysophospholipase L1 (2-acylglycerophosphoethanolamine, n-C16:1)
   1-Hexadecenoylglycerophosphoethanolamine (C16:1 Pe, Delta 9) + H2O -> Sn-Glycero-3-phosphoethanolamine + H+ + Hexadecenoate (n-C16:1)  (cytosol)
   Genes: 525310.3.peg.2176

82. Lysophospholipase L1 (2-acylglycerophosphoethanolamine, n-C18:0)
   1-Ocatdecanoyl-sn-glycero-3-phosphoethanolamine + H2O -> Sn-Glycero-3-phosphoethanolamine + H+ + Octadecanoate (n-C18:0)  (cytosol)
   Genes: 525310.3.peg.2176

83. Lysophospholipase L1 (2-acylglycerophosphoethanolamine, n-C18:1)
   1-Oleoylglycerophosphoethanolamine (Delta 9) + H2O -> Sn-Glycero-3-phosphoethanolamine + H+ + Octadecenoate (N-C18:1)  (cytosol)
   Genes: 525310.3.peg.2176

84. Lysophospholipase L1 (2-acylglycerophosphoglycerol, n-C12:0)
   1-Acyl-sn-glycero-3-phosphoglycerol (n-C12:0) + H2O -> Laurate + Glycerophosphoglycerol + H+  (cytosol)
   Genes: 525310.3.peg.2176

85. Glycerophosphodiester phosphodiesterase (Glycerophosphoglycerol), EC 3.1.4.46
   Glycerophosphoglycerol + H2O -> Glycerol + Glycerol 3-phosphate + H+  (cytosol)
   Genes: 525310.3.peg.1208 or 525310.3.peg.1213 or 525310.3.peg.1451 or 525310.3.peg.2033 or 525310.3.peg.2372

86. Myristoyl-cardiolipin synthase
   2 Phosphatidylglycerol (ditetradecanoyl, n-C14:0) <-> Cardiolipin (tetratetradecanoyl, n-C14:0) + Glycerol  (cytosol)
   Genes: 525310.3.peg.455

87. Palmitoyl-cardiolipin synthase
   2 Phosphatidylglycerol (dihexadecanoyl, n-C16:0) <-> Cardiolipin (tetrahexadecanoyl, n-C16:0) + Glycerol  (cytosol)
   Genes: 525310.3.peg.455

88. Stearoyl-cardiolipin synthase
   2 Phosphatidylglycerol (dioctadecanoyl, n-C18:0) <-> Cardiolipin (tetraoctadecanoyl, n-C18:0) + Glycerol  (cytosol)
   Genes: 525310.3.peg.455

89. Anteisopentadecanoyl-cardiolipin synthase
   2 Phosphatidylglycerol (12-methyl-tetradecanoyl, anteiso-C15) <-> Cardiolipin (12-methyl-tetradecanoyl, anteiso-C15) + Glycerol  (cytosol)
   Genes: 525310.3.peg.455

90. Anteisoheptadecanoyl-cardiolipin synthase
   2 Phosphatidylglycerol (14-methyl-hexadecanoyl, anteiso-C17) <-> Cardiolipin (14-methyl-hexadecanoyl, anteiso-C17) + Glycerol  (cytosol)
   Genes: 525310.3.peg.455

91. Isotetradecanoyl-cardiolipin synthase
   2 Phosphatidylglycerol (12-methyltridecanoyl, iso-C14) <-> Cardiolipin (12-methyl-tridecanoyl, iso-C14) + Glycerol  (cytosol)
   Genes: 525310.3.peg.455

92. Isopentadecanoyl-cardiolipin synthase
   2 Phosphatidylglycerol (13-methyltetradecanoyl, iso-C15) <-> Cardiolipin (13-methyl-tetradecanoyl, iso-C15) + Glycerol  (cytosol)
   Genes: 525310.3.peg.455

93. Isohexadecanoyl-cardiolipin synthase
   2 Phosphatidylglycerol (14-methylpentadecanoyl, iso-C16) <-> Cardiolipin (14-methyl-pentadecanoyl, iso-C16) + Glycerol  (cytosol)
   Genes: 525310.3.peg.455

94. Isoheptadecanoyl-cardiolipin synthase
   2 Phosphatidylglycerol (15-methyl-hexadecanoyl, iso-C17) <-> Cardiolipin (15-methyl-hexadecanoyl, iso-C17) + Glycerol  (cytosol)
   Genes: 525310.3.peg.455

95. Lysophospholipase L1 (2-acylglycerophosphoglycerol, n-C14:0)
   1-Acyl-sn-glycero-3-phosphoglycerol (n-C14:0) + H2O -> Glycerophosphoglycerol + H+ + Tetradecanoate (n-C14:0)  (cytosol)
   Genes: 525310.3.peg.2176

96. Lysophospholipase L1 (2-acylglycerophosphoglycerol, n-C14:1)
   1-Acyl-sn-glycero-3-phosphoglycerol (n-C14:1) + H2O -> Glycerophosphoglycerol + H+ + 9E-Tetradecenoic Acid (N-C14:1)  (cytosol)
   Genes: 525310.3.peg.2176

97. Lysophospholipase L1 (2-acylglycerophosphoglycerol, n-C16:0)
   1-Acyl-sn-glycero-3-phosphoglycerol (n-C16:0) + H2O -> Glycerophosphoglycerol + H+ + Hexadecanoate (n-C16:0)  (cytosol)
   Genes: 525310.3.peg.2176

98. Lysophospholipase L1 (2-acylglycerophosphoglycerol, n-C16:1)
   1-Acyl-sn-glycero-3-phosphoglycerol (n-C16:1) + H2O -> Glycerophosphoglycerol + H+ + Hexadecenoate (n-C16:1)  (cytosol)
   Genes: 525310.3.peg.2176

99. Lysophospholipase L1 (2-acylglycerophosphoglycerol, n-C18:0)
   1-Acyl-sn-glycero-3-phosphoglycerol (n-C18:0) + H2O -> Glycerophosphoglycerol + H+ + Octadecanoate (n-C18:0)  (cytosol)
   Genes: 525310.3.peg.2176

100. Lysophospholipase L1 (2-acylglycerophosphoglycerol, n-C18:1)
   1-Acyl-sn-glycero-3-phosphoglycerol (n-C18:1) + H2O -> Glycerophosphoglycerol + H+ + Octadecenoate (N-C18:1)  (cytosol)
   Genes: 525310.3.peg.2176

101. Lysophospholipase L2 (2-acylglycerophosphotidate, n-C12:0), EC 3.1.1.5
   H2O + 2-dodecanoyl-sn-glycerol 3-phosphate -> H+ + Laurate + Glycerol 3-phosphate  (cytosol)
   Genes: 525310.3.peg.2176

102. Lysophospholipase L2 (2-acylglycerophosphotidate, n-C14:0), EC 3.1.1.5
   H2O + 2-tetradecanoyl-sn-glycerol 3-phosphate -> H+ + Tetradecanoate (n-C14:0) + Glycerol 3-phosphate  (cytosol)
   Genes: 525310.3.peg.2176

103. Lysophospholipase L2 (2-acylglycerophosphotidate, n-C14:1), EC 3.1.1.5
   H2O + 2-tetradec-7-enoyl-sn-glycerol 3-phosphate -> H+ + Glycerol 3-phosphate + 7Z-tetradecenoic acid  (cytosol)
   Genes: 525310.3.peg.2176

104. Lysophospholipase L2 (2-acylglycerophosphotidate, n-C16:0), EC 3.1.1.5
   H2O + 2-hexadecanoyl-sn-glycerol 3-phosphate -> H+ + Hexadecanoate (n-C16:0) + Glycerol 3-phosphate  (cytosol)
   Genes: 525310.3.peg.2176

105. Lysophospholipase L2 (2-acylglycerophosphotidate, n-C16:1)
   H2O + 2-hexadec-9-enoyl-sn-glycerol 3-phosphate -> H+ + Glycerol 3-phosphate + Hexadecenoate (n-C16:1)  (cytosol)
   Genes: 525310.3.peg.2176

106. Lysophospholipase L2 (2-acylglycerophosphotidate, n-C18:0), EC 3.1.1.5
   H2O + 2-octadecanoyl-sn-glycerol 3-phosphate -> H+ + Octadecanoate (n-C18:0) + Glycerol 3-phosphate  (cytosol)
   Genes: 525310.3.peg.2176

107. Lysophospholipase L2 (2-acylglycerophosphotidate, n-C18:1)
   2-octadec-11-enoyl-sn-glycerol 3-phosphate + H2O -> Glycerol 3-phosphate + 2 H+ + Octadecenoate (N-C18:1)  (cytosol)
   Genes: 525310.3.peg.2176

108. Lysophospholipase L2 (2-acylglycerophosphoethanolamine, n-C12:0)
   2-Acyl-sn-glycero-3-phosphoethanolamine (n-C12:0) + H2O -> Laurate + Sn-Glycero-3-phosphoethanolamine + H+  (cytosol)
   Genes: 525310.3.peg.2176

109. Lysophospholipase L2 (2-acylglycerophosphoethanolamine, n-C14:0)
   2-Acyl-sn-glycero-3-phosphoethanolamine (n-C14:0) + H2O -> Sn-Glycero-3-phosphoethanolamine + H+ + Tetradecanoate (n-C14:0)  (cytosol)
   Genes: 525310.3.peg.2176

110. Lysophospholipase L2 (2-acylglycerophosphoethanolamine, n-C14:1)
   2-Acyl-sn-glycero-3-phosphoethanolamine (n-C14:1) + H2O -> Sn-Glycero-3-phosphoethanolamine + H+ + 9E-Tetradecenoic Acid (N-C14:1)  (cytosol)
   Genes: 525310.3.peg.2176

111. Lysophospholipase L2 (2-acylglycerophosphoethanolamine, n-C16:0), EC 3.1.1.5
   2-Acyl-sn-glycero-3-phosphoethanolamine (n-C16:0) + H2O -> Sn-Glycero-3-phosphoethanolamine + H+ + Hexadecanoate (n-C16:0)  (cytosol)
   Genes: 525310.3.peg.2176

112. Lysophospholipase L2 (2-acylglycerophosphoethanolamine, n-C16:1)
   2-Acyl-sn-glycero-3-phosphoethanolamine (n-C16:1) + H2O -> Sn-Glycero-3-phosphoethanolamine + H+ + Hexadecenoate (n-C16:1)  (cytosol)
   Genes: 525310.3.peg.2176

113. Lysophospholipase L2 (2-acylglycerophosphoethanolamine, n-C18:0), EC 3.1.1.5
   2-Acyl-sn-glycero-3-phosphoethanolamine (n-C18:0) + H2O -> Sn-Glycero-3-phosphoethanolamine + H+ + Octadecanoate (n-C18:0)  (cytosol)
   Genes: 525310.3.peg.2176

114. Lysophospholipase L2 (2-acylglycerophosphoethanolamine, n-C18:1)
   2-Acyl-sn-glycero-3-phosphoethanolamine (n-C18:1) + H2O -> Sn-Glycero-3-phosphoethanolamine + H+ + Octadecenoate (N-C18:1)  (cytosol)
   Genes: 525310.3.peg.2176

115. Lysophospholipase L2 (2-acylglycerophosphoglycerol, n-C12:0)
   2-Acyl-sn-glycero-3-phosphoglycerol (n-C12:0) + H2O -> Laurate + Glycerophosphoglycerol + H+  (cytosol)
   Genes: 525310.3.peg.2176

116. Lysophospholipase L2 (2-acylglycerophosphoglycerol, n-C14:0)
   2-Acyl-sn-glycero-3-phosphoglycerol (n-C14:0) + H2O -> Glycerophosphoglycerol + H+ + Tetradecanoate (n-C14:0)  (cytosol)
   Genes: 525310.3.peg.2176

117. Lysophospholipase L2 (2-acylglycerophosphoglycerol, n-C14:1)
   2-Acyl-sn-glycero-3-phosphoglycerol (n-C14:1) + H2O -> Glycerophosphoglycerol + H+ + 9E-Tetradecenoic Acid (N-C14:1)  (cytosol)
   Genes: 525310.3.peg.2176

118. Lysophospholipase L2 (2-acylglycerophosphoglycerol, n-C16:0)
   2-Acyl-sn-glycero-3-phosphoglycerol (n-C16:0) + H2O -> Glycerophosphoglycerol + H+ + Hexadecanoate (n-C16:0)  (cytosol)
   Genes: 525310.3.peg.2176

119. Lysophospholipase L2 (2-acylglycerophosphoglycerol, n-C16:1)
   2-Acyl-sn-glycero-3-phosphoglycerol (n-C16:1) + H2O -> Glycerophosphoglycerol + H+ + Hexadecenoate (n-C16:1)  (cytosol)
   Genes: 525310.3.peg.2176

120. Lysophospholipase L2 (2-acylglycerophosphoglycerol, n-C18:0)
   2-Acyl-sn-glycero-3-phosphoglycerol (n-C18:0) + H2O -> Glycerophosphoglycerol + H+ + Octadecanoate (n-C18:0)  (cytosol)
   Genes: 525310.3.peg.2176

121. Lysophospholipase L2 (2-acylglycerophosphoglycerol, n-C18:1)
   2-Acyl-sn-glycero-3-phosphoglycerol (n-C18:1) + H2O -> Glycerophosphoglycerol + H+ + Octadecenoate (N-C18:1)  (cytosol)
   Genes: 525310.3.peg.2176

122. Diacylglycerol kinase (n-C12:0)
   1,2-Diacyl-sn-glycerol (didodecanoyl, n-C12:0) + ATP-energy -> ADP + H+ + 1,2-didodecanoyl-sn-glycerol 3-phosphate  (cytosol)
   Genes: 525310.3.peg.2165

123. Diacylglycerol kinase (n-C14:0)
   1,2-Diacyl-sn-glycerol (ditetradecanoyl, n-C14:0) + ATP-energy -> ADP + H+ + 1,2-ditetradecanoyl-sn-glycerol 3-phosphate  (cytosol)
   Genes: 525310.3.peg.2165

124. Diacylglycerol kinase (n-C14:1)
   1,2-Diacyl-sn-glycerol (ditetradec-7-enoyl, n-C14:1) + ATP-energy -> ADP + H+ + 1,2-ditetradec-7-enoyl-sn-glycerol 3-phosphate  (cytosol)
   Genes: 525310.3.peg.2165

125. Diacylglycerol kinase (n-C16:0), EC 2.7.1.107
   1,2-Diacyl-sn-glycerol (dihexadecanoyl, n-C16:0) + ATP-energy -> ADP + H+ + Phosphatidate-Bile-Pc-Pool  (cytosol)
   Genes: 525310.3.peg.2165

126. Diacylglycerol kinase (n-C16:1)
   1,2-Diacyl-sn-glycerol (dihexadec-9-enoyl, n-C16:1) + ATP-energy -> ADP + H+ + 1,2-dihexadec-9-enoyl-sn-glycerol 3-phosphate  (cytosol)
   Genes: 525310.3.peg.2165

127. Diacylglycerol kinase (n-C18:0)
   1,2-Diacyl-sn-glycerol (dioctadecanoyl, n-C18:0) + ATP-energy -> ADP + H+ + 1,2-dioctadecanoyl-sn-glycerol 3-phosphate  (cytosol)
   Genes: 525310.3.peg.2165

128. Diacylglycerol kinase (n-C18:1)
   1,2-Diacyl-sn-glycerol (dioctadec-11-enoyl, n-C18:1) + ATP-energy -> ADP + H+ + 1,2-dioctadec-11-enoyl-sn-glycerol 3-phosphate  (cytosol)
   Genes: 525310.3.peg.2165

129. Anteisoheptadecanoyl-Diacylglycerol kinase
   1,2-Dianteisoheptadecanoyl-sn-glycerol + ATP-energy -> ADP + H+ + 1,2-dianteisoheptadecanoyl-sn-glycerol 3-phosphate (14-methyl-hexadecanoyl, anteiso-C17)  (cytosol)
   Genes: 525310.3.peg.2165

130. Anteisopentadecanoyl-Diacylglycerol kinase
   1,2-Dianteisopentadecanoyl-sn-glycerol + ATP-energy -> ADP + H+ + 1,2-dianteisopentadecanoyl-sn-glycerol 3-phosphate (12-methyl-tetradecanoyl, anteiso-C15)  (cytosol)
   Genes: 525310.3.peg.2165

131. Isoheptadecanoyl-Diacylglycerol kinase
   1,2-Diisoheptadecanoyl-sn-glycerol + ATP-energy -> ADP + H+ + 1,2-diisoheptadecanoyl-sn-glycerol 3-phosphate (15-methyl-hexadecanoyl, iso-C17)  (cytosol)
   Genes: 525310.3.peg.2165

132. Isohexadecanoyl-Diacylglycerol kinase
   1,2-Diisohexadecanoyl-sn-glycerol + ATP-energy -> ADP + H+ + 1,2-diisohexadecanoyl-sn-glycerol 3-phosphate (14-methyl-pentadecanoyl, iso-C16)  (cytosol)
   Genes: 525310.3.peg.2165

133. Isopentadecanoyl-Diacylglycerol kinase
   1,2-Diisopentadecanoyl-sn-glycerol + ATP-energy -> ADP + H+ + 1,2-diisopentadecanoyl-sn-glycerol 3-phosphate (13-methyl-tetradecanoyl, iso-C15)  (cytosol)
   Genes: 525310.3.peg.2165

134. Isotetradecanoyl-Diacylglycerol kinase
   1,2-Diisotetradecanoyl-sn-glycerol + ATP-energy -> ADP + H+ + 1,2-diisotetradecanoyl-sn-glycerol 3-phosphate (12-methyl-tridecanoyl, iso-C14)  (cytosol)
   Genes: 525310.3.peg.2165

135. Glycerophosphodiester Phosphodiesterase (Glycerophosphocholine), EC 3.1.4.2, 3.1.4.46
   Sn-Glycero-3-phosphocholine + H2O -> Choline + Glycerol 3-phosphate + H+  (cytosol)
   Genes: 525310.3.peg.1208 or 525310.3.peg.1213 or 525310.3.peg.1451 or 525310.3.peg.2033 or 525310.3.peg.2372

136. 1,3-propanediol dehydrogenase, reversible
   3-Hydroxypropanal + H+ + NADH <-> Propane-1,3-diol + NAD+  (cytosol)
   Genes: 525310.3.peg.960